One subsystem of all_models_refined (auz107/DS_Lab), a genome-scale metabolic model of Clostridium beijerinckii: 19 reactions.

Boundary reactions, extracellular space, both ways: 4abz; btn; glc-D; h; h2o; nh4; pi; so4; thm.

Boundary reactions, extracellular space, leaves the system: ac; acetone; but; butoh; co2; etoh; h2; lac-D; lac-L; succ.

Subsystem: Exchange Reaction